iNaus (maureencarey/paradigm): Phospholipid Biosynthesis
Organism: an organism or community that the file does not name
13 reactions.
The model file names no subsystems; reactions are grouped by the subsystem or pathway that their identifiers have in BiGG, VMH, KEGG or MetaCyc, so a group may be only a fragment of its pathway.

1. Glycerol 3 phosphate acyltransferase  glycerol 3 phosphate   yeast specific
   0.02 Decanoyl-CoA (n-C10:0CoA) + 0.06 Dodecanoyl-CoA (n-C12:0CoA) + Glycerol 3-phosphate + 0.17 Hexadecenoyl-CoA (n-C16:1CoA) + 0.09 Octadecynoyl CoA n C182CoA + 0.24 Octadecenoyl-CoA (n-C18:1CoA) + 0.27 Palmitoyl-CoA (n-C16:0CoA) + 0.05 Stearoyl-CoA (n-C18:0CoA) + 0.1 Tetradecanoyl-CoA (n-C14:0CoA) -> 0.01 1 Acyl sn glycerol 3 phosphate + CoA  (cytoplasm)

2. 1 Acyl glycerol 3 phosphate acyltransferase  yeast specific
   0.01 1 Acyl sn glycerol 3 phosphate + 0.02 Decanoyl-CoA (n-C10:0CoA) + 0.06 Dodecanoyl-CoA (n-C12:0CoA) + 0.17 Hexadecenoyl-CoA (n-C16:1CoA) + 0.09 Octadecynoyl CoA n C182CoA + 0.24 Octadecenoyl-CoA (n-C18:1CoA) + 0.27 Palmitoyl-CoA (n-C16:0CoA) + 0.05 Stearoyl-CoA (n-C18:0CoA) + 0.1 Tetradecanoyl-CoA (n-C14:0CoA) -> CoA + 0.01 Phosphatidate yeast specific  (cytoplasm)

3. CDP Diacylglycerol synthetase  yeast specific
   CTP + H+ + 0.01 Phosphatidate yeast specific -> 0.01 CDPdiacylglycerol yeast specific + Diphosphate  (cytoplasm)

4. Phosphatidylinositol synthase  yeast specific
   0.01 CDPdiacylglycerol yeast specific + Myo-Inositol -> CMP + H+ + 0.01 Phosphatidyl 1D myo inositol yeast specific  (cytoplasm)

5. 1 phosphatidylinositol 3 kinase  yeast specific
   ATP + 0.01 Phosphatidyl 1D myo inositol yeast specific -> ADP + H+ + 0.01 Phosphatidyl 1D myo 3 inositol yeast specific  (cytoplasm)

6. Phosphatidylinositol 3 phosphate 5 kinase  yeast specfic
   ATP + 0.01 Phosphatidyl 1D myo 3 inositol yeast specific -> ADP + H+ + 0.01 1 Phosphatidyl D myo inositol 3 5 bisphosphate yeast specific  (cytoplasm)

7. 1 phosphatidylinositol 3 5 bisphosphate 5 phosphatase  yeast specific
   H2O + 0.01 1 Phosphatidyl D myo inositol 3 5 bisphosphate yeast specific -> Phosphate + 0.01 Phosphatidyl 1D myo 3 inositol yeast specific  (cytoplasm)

8. Phosphatidylinositol 4 kinase  yeast specific
   ATP + 0.01 Phosphatidyl 1D myo inositol yeast specific -> ADP + H+ + 0.01 Phosphatidyl 1D myo 4 inositol yeast specific  (cytoplasm)

9. Phosphatidylinositol 4 phosphate 5 kinase  yeast specfic
   ATP + 0.01 Phosphatidyl 1D myo 4 inositol yeast specific -> ADP + H+ + 0.01 1 Phosphatidyl D myo inositol 4 5 bisphosphate yeast specific  (cytoplasm)

10. 1 phosphatidylinositol 4 5 bisphosphate 5 phosphatase  yeast specific
   H2O + 0.01 1 Phosphatidyl D myo inositol 4 5 bisphosphate yeast specific -> Phosphate + 0.01 Phosphatidyl 1D myo 4 inositol yeast specific  (cytoplasm)

11. Diacylglycerol pyrophosphate phosphatase  yeast specific
   H2O + 0.01 Phosphatidate yeast specific -> 0.01 1 2 Diacylglycerol yeast specific + Phosphate  (cytoplasm)

12. Diacylglycerol cholinephosphotransferase  yeast specific
   0.01 1 2 Diacylglycerol yeast specific + CDPcholine -> CMP + H+ + 0.01 Phosphatidylcholine yeast specific  (cytoplasm)

13. Ethanolaminephosphotransferase  yeast specific
   0.01 1 2 Diacylglycerol yeast specific + CDPethanolamine -> CMP + H+ + 0.01 Phosphatidylethanolamine yeast specific  (cytoplasm)